blankName (saracardoso/Metabolic_Models): Fatty acid biosynthesis
Organism: Homo sapiens
62 reactions and 22 genes.

1. MAR00709, EC 3.1.2.2, 3.1.2.22
   H2O + palmitoyl-CoA -> CoA + H+ + palmitate  (peroxisome)
   Genes: ACOT7 or ACOT2 or PPT1 or BAAT or ACOT4 or ACOT1 or ACOT6 or PPT2 or EGFL8
   Evidence: PMID 10092594, 6151837
   KEGG R01274; MetaNetX MNXR99131 Closed in the default model.

2. MAR02172, EC 3.1.2.14, 3.1.2.21
   dodecanoyl-[ACP] + H2O -> [ACP] + H+ + lauric acid  (cytosol)
   Genes: OLAH or FASN
   KEGG R04014; MetaNetX MNXR108591

3. MAR02150, EC 2.3.1.85
   [ACP] + acetyl-CoA -> acetyl-[ACP] + CoA  (cytosol)
   Genes: FASN
   Evidence: PMID 11750882, 4452359, 6137188, 7567999, 7834997, 8962082
   KEGG R01624; MetaNetX MNXR95376

4. MAR02151, EC 2.3.1.85, 2.3.1.39
   [ACP] + malonyl-CoA -> CoA + malonyl-[ACP]  (cytosol)
   Genes: MCAT or FASN
   Evidence: PMID 11750882, 12882974, 4452359, 6137188, 7567999, 7834997, 8962082
   KEGG R01626; MetaNetX MNXR101421

5. 3-Oxoacyl-Acp Synthase, Mitochondrial Polyunsaturated Fatty Acid Biosynthesis (MAR02322), EC 2.3.1.85
   H+ + hexadecanoyl-[ACP] + malonyl-[ACP] -> [ACP] + CO2 + 3-Oxostearoyl-ACP  (cytosol)
   Genes: OXSM
   Evidence: PMID 11750882, 4452359, 6137188, 7567999, 7834997, 8962082

6. Fatty Acid Synthase Polyunsaturated Fatty Acid Biosynthesis (MAR02323), EC 2.3.1.85
   H+ + NADPH + 3-Oxostearoyl-ACP -> NADP+ + 3-Hydroxystearoyl-ACP  (cytosol)
   Genes: FASN
   Evidence: PMID 11750882, 4452359, 6137188, 7567999, 7834997, 8962082

7. Fatty Acid Synthase Polyunsaturated Fatty Acid Biosynthesis (MAR02325), EC 2.3.1.85
   3-Hydroxystearoyl-ACP -> H2O + (2E)-Octadecenoyl-ACP  (cytosol)
   Genes: FASN
   Evidence: PMID 7567999

8. Fatty Acid Synthase Polyunsaturated Fatty Acid Biosynthesis (MAR02327), EC 2.3.1.85
   H+ + NADPH + (2E)-Octadecenoyl-ACP -> NADP+ + Stearoyl-ACP  (cytosol)
   Genes: FASN
   Evidence: PMID 7567999

9. Oleoyl-Acp Hydrolase (MAR02329), EC 2.3.1.85
   H2O + Stearoyl-ACP -> [ACP] + H+ + stearate  (cytosol)
   Genes: OLAH
   Evidence: PMID 7567999

10. MAR02177, EC 3.1.2.14, 2.3.1.85
   H2O + tetradecanoyl-[ACP] -> [ACP] + H+ + myristic acid  (cytosol)
   Genes: OLAH or FASN
   KEGG R08159; MetaNetX MNXR111736

11. MAR02182, EC 3.1.2.14, 2.3.1.85
   H2O + hexadecanoyl-[ACP] -> [ACP] + H+ + palmitate  (cytosol)
   Genes: OLAH or FASN
   Evidence: PMID 7567999
   KEGG R01706; MetaNetX MNXR107135, MNXR99097

12. Fas180 (MAR11305), EC 2.7.1.91
   3 H+ + malonyl-CoA + 2 NADPH + palmitate -> CO2 + CoA + H2O + 2 NADP+ + stearate  (cytosol)
   Evidence: PMID 22041191
   MetaNetX MNXR99402 Closed in the default model.

13. MAR02248, EC 3.1.2.14, 2.3.1.85
   H2O + tridecanoyl-[ACP] -> [ACP] + H+ + tridecylic acid  (cytosol)
   Genes: OLAH or FASN

14. MAR02253, EC 3.1.2.14, 2.3.1.85
   H2O + pentadecanoyl-[ACP] -> [ACP] + H+ + pentadecylic acid  (cytosol)
   Genes: OLAH or FASN

15. MAR02258, EC 3.1.2.14, 2.3.1.85
   H2O + heptadecanoyl-[ACP] -> [ACP] + H+ + margaric acid  (cytosol)
   Genes: OLAH or FASN

16. Fatty Acyl Coenzyme A Desaturase (N-C18:2CoA -> N-C18:3CoA) (MAR00145), EC 1.14.19.1
   H+ + linolenoyl-CoA + NADH + O2 -> (6Z,9Z,12Z,15Z)-octadecatetraenoyl-CoA + 2 H2O + NAD+  (cytosol)
   Genes: FADS2
   MetaNetX MNXR97241

17. Fatty-Acyl Coenzyme A Elongation (N-C20:4CoA) (MAR00745), EC 2.3.1.86
   (6Z,9Z,12Z,15Z)-octadecatetraenoyl-CoA + 5 H+ + malonyl-CoA + 4 NADPH + O2 -> (8Z,11Z,14Z,17Z)-eicosatetraenoyl-CoA + CO2 + CoA + 3 H2O + 4 NADP+  (cytosol)
   Genes: ELOVL5 or ELOVL4 or ELOVL6 or ELOVL2
   Evidence: PMID 11138005, 15189125
   MetaNetX MNXR99220 Closed in the default model.

18. Fatty Acyl Coenzyme A Desaturase (N-C20:4CoA -> N-C20:5CoA) (MAR00186), EC 1.14.19.1
   (8Z,11Z,14Z,17Z)-eicosatetraenoyl-CoA + H+ + NADH + O2 -> (5Z,8Z,11Z,14Z,17Z)-eicosapentaenoyl-CoA + 2 H2O + NAD+  (cytosol)
   Genes: FADS1
   MetaNetX MNXR97251

19. Fatty-Acyl Coenzyme A Elongation (N-C20:5CoA) (MAR00749), EC 2.3.1.86
   (5Z,8Z,11Z,14Z,17Z)-eicosapentaenoyl-CoA + 5 H+ + malonyl-CoA + 4 NADPH + O2 -> (7Z,10Z,13Z,16Z,19Z)-docosapentaenoyl-CoA + CO2 + CoA + 3 H2O + 4 NADP+  (cytosol)
   Genes: ELOVL5 or ELOVL4 or ELOVL6 or ELOVL2
   Evidence: PMID 11138005, 15189125
   MetaNetX MNXR99224 Closed in the default model.

20. Fatty Acyl Coenzyme A Desaturase (N-C18:2CoA -> N-C18:3CoA) (MAR00152), EC 1.14.99.25
   H+ + linoleoyl-CoA + NADH + O2 -> gamma-linolenoyl-CoA + 2 H2O + NAD+  (cytosol)
   Genes: FADS2 or FADS1
   MetaNetX MNXR97249

21. Fatty-Acyl Coenzyme A Elongation (N-C18:3CoA) (MAR00743), EC 2.3.1.86
   gamma-linolenoyl-CoA + 5 H+ + malonyl-CoA + 4 NADPH + O2 -> CO2 + CoA + dihomo-gamma-linolenoyl-CoA + 3 H2O + 4 NADP+  (cytosol)
   Genes: ELOVL5 or ELOVL4 or ELOVL6 or ELOVL2
   Evidence: PMID 11138005, 15189125
   MetaNetX MNXR99218 Closed in the default model.

22. Fatty Acyl Coenzyme A Desaturase (N-C20:3CoA -> N-C20:4CoA) (MAR00181), EC 1.14.19.1
   dihomo-gamma-linolenoyl-CoA + H+ + NADH + O2 -> arachidonyl-CoA + 2 H2O + NAD+  (cytosol)
   Genes: FADS1
   MetaNetX MNXR97250

23. Fatty-Acyl Coenzyme A Elongation (N-C20:4CoA) (MAR00747), EC 2.3.1.86
   arachidonyl-CoA + 5 H+ + malonyl-CoA + 4 NADPH + O2 -> (7Z,10Z,13Z,16Z)-docosatetraenoyl-CoA + CO2 + CoA + 3 H2O + 4 NADP+  (cytosol)
   Genes: ELOVL5 or ELOVL4 or ELOVL6 or ELOVL2
   Evidence: PMID 11138005, 15189125
   MetaNetX MNXR99222 Closed in the default model.

24. Fatty Acyl Coenzyme A Desaturase (N-C22:4CoA -> N-C22:5CoA) (MAR00205), EC 1.14.19.1
   H+ + NADH + O2 + (7Z,10Z,13Z,16Z)-docosatetraenoyl-CoA -> (4Z,7Z,10Z,13Z,16Z)-docosapentaenoyl-CoA + 2 H2O + NAD+  (peroxisome)
   MetaNetX MNXR97252 Closed in the default model.

25. Fatty Acyl Coenzyme A Desaturase (N-C22:5CoA -> N-C22:6CoA) (MAR00218), EC 1.14.19.1
   H+ + NADH + O2 + (7Z,10Z,13Z,16Z,19Z)-docosapentaenoyl-CoA -> (4Z,7Z,10Z,13Z,16Z,19Z)-docosahexaenoyl-CoA + 2 H2O + NAD+  (peroxisome)
   MetaNetX MNXR97253 Closed in the default model.

26. Fatty Acyl Coenzyme A Synthase (N-C8:0CoA), Lumped Reaction (MAR01036), EC 2.3.1.86
   acetyl-CoA + 9 H+ + 3 malonyl-CoA + 6 NADPH -> 3 CO2 + 3 CoA + 3 H2O + 6 NADP+ + octanoyl-CoA  (cytosol)
   Genes: FASN
   Evidence: PMID 11756679, 15507492, 2669958
   MetaNetX MNXR99415 Closed in the default model.

27. Fatty Acyl Coenzyme A Synthase (N-C10:0CoA) (MAR01012), EC 2.3.1.86
   3 H+ + malonyl-CoA + 2 NADPH + octanoyl-CoA -> CO2 + CoA + decanoyl-CoA + H2O + 2 NADP+  (cytosol)
   Evidence: PMID 11756679, 15507492, 2669958
   MetaNetX MNXR99385 Closed in the default model.

28. Fatty-Acyl Coenzyme A Synthase (N-C12:0CoA) (MAR01019), EC 2.3.1.86
   decanoyl-CoA + 3 H+ + malonyl-CoA + 2 NADPH -> CO2 + CoA + H2O + lauroyl-CoA + 2 NADP+  (cytosol)
   Evidence: PMID 11756679, 15507492
   MetaNetX MNXR99389 Closed in the default model.

29. Fatty-Acyl Coenzyme A Synthase (N-C14:0CoA) (MAR01024), EC 2.3.1.86
   3 H+ + lauroyl-CoA + malonyl-CoA + 2 NADPH -> CO2 + CoA + H2O + myristoyl-CoA + 2 NADP+  (cytosol)
   Evidence: PMID 11756679, 15507492, 2669958
   MetaNetX MNXR99393 Closed in the default model.

30. Fatty-Acyl Coenzyme A Synthase (N-C16:0CoA) (MAR01031), EC 2.3.1.86
   3 H+ + malonyl-CoA + myristoyl-CoA + 2 NADPH -> CO2 + CoA + H2O + 2 NADP+ + palmitoyl-CoA  (cytosol)
   Evidence: PMID 11756679, 15507492, 2669958
   MetaNetX MNXR99399 Closed in the default model.

31. Palmitoyl Coenzyme A Desaturase (N-C16:0CoA -> N-C16:1CoA) (MAR00144), EC 1.14.19.1
   H+ + NADH + O2 + palmitoyl-CoA -> 2 H2O + NAD+ + palmitoleoyl-CoA  (cytosol)
   Genes: SCD
   Evidence: PMID 14967823
   MetaNetX MNXR97239

32. RE3241C (MAR03618), EC 2.3.1.16
   H+ + malonyl-CoA + palmitoleoyl-CoA -> CO2 + CoA + 3-Oxo-Cis-9-Octadecenoyl Coenzyme A  (cytosol)
   Genes: ELOVL5 or ELOVL4 or ELOVL6 or ELOVL2
   Evidence: PMID 10970790
   MetaNetX MNXR103846 Closed in the default model.

33. RE3242C (MAR03620), EC 2.3.1.16
   H+ + NADPH + 3-Oxo-Cis-9-Octadecenoyl Coenzyme A -> NADP+ + 3(S)-Hydroxy-Cis-9-Octadecenoyl Coenzyme A  (cytosol)
   Evidence: PMID 10970790
   MetaNetX MNXR103847 Closed in the default model.

34. RE3243C (MAR03623), EC 4.2.1.17
   3(S)-Hydroxy-Cis-9-Octadecenoyl Coenzyme A -> H2O + Trans,Cis-2,9-Octadecadienoyl Coenzyme A  (cytosol)
   Evidence: PMID 10970790, 11567032, 2114179
   MetaNetX MNXR103848 Closed in the default model.

35. RE3244C (MAR03745), EC 5.1.99.4
   H+ + NADPH + Trans,Cis-2,9-Octadecadienoyl Coenzyme A -> NADP+ + oleoyl-CoA  (cytosol)
   Evidence: PMID 10970790
   MetaNetX MNXR103849 Closed in the default model.

36. Fatty Acyl Coenzyme A Desaturase (N-C18:1CoA -> N-C18:2CoA) (MAR00149), EC 1.14.99.25
   H+ + NADH + O2 + oleoyl-CoA -> (6Z,9Z)-octadecadienoyl-CoA + 2 H2O + NAD+  (cytosol)
   Genes: FADS2
   MetaNetX MNXR97246

37. Fatty-Acyl Coenzyme A Synthase (N-C18:0CoA) (MAR01032), EC 2.3.1.86
   3 H+ + malonyl-CoA + 2 NADPH + palmitoyl-CoA -> CO2 + CoA + H2O + 2 NADP+ + stearoyl-CoA  (cytosol)
   Evidence: PMID 11756679, 15507492, 2669958
   MetaNetX MNXR99405 Closed in the default model.

38. Stearoyl Coenzyme A Desaturase (N-C18:0CoA -> N-C18:1CoA) (MAR00146), EC 1.14.19.1
   H+ + NADH + O2 + stearoyl-CoA -> 2 H2O + NAD+ + oleoyl-CoA  (cytosol)
   Genes: SCD
   Evidence: PMID 14967823
   MetaNetX MNXR97243

39. Stearoyl Coenzyme A Desaturase (N-C18:0CoA -> N-C18:1CoA) (MAR00147), EC 1.14.19.1
   H+ + NADH + O2 + stearoyl-CoA -> 2 H2O + NAD+ + 11-Octadecenoyl Coenzyme A  (cytosol)
   Genes: SCD
   Evidence: PMID 14967823
   MetaNetX MNXR97244

40. Fatty Acyl Coenzyme A Desaturase (N-C18:1CoA -> N-C18:2CoA) (MAR00150), EC 1.14.19.1
   H+ + NADH + O2 + 11-Octadecenoyl Coenzyme A -> (6Z,9Z)-octadecadienoyl-CoA + 2 H2O + NAD+  (cytosol)
   Genes: FADS2
   MetaNetX MNXR97247

41. Stearoyl Coenzyme A Desaturase (N-C18:0CoA -> N-C18:1CoA) (MAR00148), EC 1.14.19.1
   H+ + NADH + O2 + stearoyl-CoA -> (2E)-octadecenoyl-CoA + 2 H2O + NAD+  (cytosol)
   Genes: SCD
   Evidence: PMID 14967823
   MetaNetX MNXR97245

42. Fatty Acyl Coenzyme A Desaturase (N-C18:1CoA -> N-C18:2CoA) (MAR00151), EC 1.14.99.25
   (2E)-octadecenoyl-CoA + H+ + NADH + O2 -> (6Z,9Z)-octadecadienoyl-CoA + 2 H2O + NAD+  (cytosol)
   Genes: FADS2
   MetaNetX MNXR97248

43. Desaturation of Myristic Acid to 9-Tetradecenoic Acid (MAR09938), EC 1.14.19.1
   H+ + myristoyl-CoA + NADH + O2 -> 2 H2O + NAD+ + Tetradecenoyl Coenzyme A (N-C14:1)  (cytosol)
   Genes: FADS2

44. B-Ketoacyl Synthetase (Palmitate, N-C16:0) (MAR01471), EC 2.3.1.85
   acetyl-CoA + 20 H+ + 7 malonyl-CoA + 14 NADPH -> 7 CO2 + 8 CoA + 6 H2O + 14 NADP+ + palmitate  (cytosol)
   Evidence: PMID 11756679, 15507492, 2669958
   MetaNetX MNXR100924 Closed in the default model.

45. (3R)-3-Hydroxytetradecanoyl-[Acyl-Carrier-Protein]:NADP+ Oxidoreductase Fatty Acid Biosynthesis (MAR02185), EC 2.3.1.85
   HMA + NADP+ -> 3-oxotetradecanoyl-[ACP] + H+ + NADPH  (cytosol)
   Genes: FASN
   Evidence: PMID 11750882, 4452359, 6137188, 7567999, 7834997, 8962082 Closed in the default model.

46. RE0569E (MAR02494)
   H+ + malonyl-CoA + eicosanoyl-CoA -> CO2 + CoA + 3-oxodocosanoyl-CoA  (extracellular)
   Genes: LOXL2
   Evidence: PMID 10479480
   Rhea 35328, 35327; MetaNetX MNXR103454

47. RE3241R (MAR03619), EC 2.3.1.16
   H+ + malonyl-CoA + palmitoleoyl-CoA -> CO2 + CoA + 3-Oxo-Cis-9-Octadecenoyl Coenzyme A  (endoplasmic reticulum)
   Genes: ELOVL5 or ELOVL1 or ELOVL6 or ELOVL2
   Evidence: PMID 10970790
   MetaNetX MNXR103846

48. RE3242R (MAR03621), EC 4.2.1.17
   H+ + NADPH + 3-Oxo-Cis-9-Octadecenoyl Coenzyme A <-> NADP+ + 3(S)-Hydroxy-Cis-9-Octadecenoyl Coenzyme A  (endoplasmic reticulum)
   Genes: ELOVL1
   Evidence: PMID 10970790
   MetaNetX MNXR103847

49. RE3243R (MAR03624), EC 4.2.1.17
   3(S)-Hydroxy-Cis-9-Octadecenoyl Coenzyme A <-> H2O + Trans,Cis-2,9-Octadecadienoyl Coenzyme A  (endoplasmic reticulum)
   Genes: ELOVL1
   Evidence: PMID 10970790, 11567032, 2114179
   MetaNetX MNXR103848

50. RE3244R (MAR03749)
   H+ + NADPH + Trans,Cis-2,9-Octadecadienoyl Coenzyme A <-> NADP+ + oleoyl-CoA  (endoplasmic reticulum)
   Genes: ELOVL1
   Evidence: PMID 10970790
   MetaNetX MNXR103849

51. RE3224R (MAR03604)
   H+ + malonyl-CoA + oleoyl-CoA -> CO2 + CoA + 3-oxo-11-cis-eicosenoyl-CoA  (endoplasmic reticulum)
   Genes: ELOVL5 or ELOVL1 or ELOVL6 or ELOVL2
   Evidence: PMID 10970790
   MetaNetX MNXR103830

52. RE3227R (MAR03607)
   H+ + NADPH + 3-oxo-11-cis-eicosenoyl-CoA <-> NADP+ + 3(S)-hydroxy-11-cis-eicosenoyl-CoA  (endoplasmic reticulum)
   Genes: ELOVL1
   Evidence: PMID 10970790
   MetaNetX MNXR103833

53. RE3228R (MAR03608)
   3(S)-hydroxy-11-cis-eicosenoyl-CoA <-> H2O + trans,cis-2,11-eicosadienoyl-CoA  (endoplasmic reticulum)
   Genes: ELOVL1
   Evidence: PMID 10970790
   MetaNetX MNXR103834

54. RE3229R (MAR03609)
   H+ + NADPH + trans,cis-2,11-eicosadienoyl-CoA <-> (11Z)-eicosenoyl-CoA + NADP+  (endoplasmic reticulum)
   Genes: ELOVL1
   Evidence: PMID 10970790
   MetaNetX MNXR103835

55. RE3225R (MAR03605)
   (11Z)-eicosenoyl-CoA + H+ + malonyl-CoA -> CO2 + CoA + 3-oxo-13cis-docosenoyl-CoA  (endoplasmic reticulum)
   Genes: ELOVL5 or ELOVL1 or ELOVL6 or ELOVL2
   Evidence: PMID 10970790
   MetaNetX MNXR103831

56. RE3230R (MAR03610)
   H+ + NADPH + 3-oxo-13cis-docosenoyl-CoA <-> NADP+ + 3(S)-hydroxy-13-cis-docosenoyl-CoA  (endoplasmic reticulum)
   Genes: ELOVL1
   Evidence: PMID 10970790
   MetaNetX MNXR103836

57. RE3231R (MAR03611)
   3(S)-hydroxy-13-cis-docosenoyl-CoA <-> H2O + trans,cis-2,13-docosadienoyl-CoA  (endoplasmic reticulum)
   Genes: ELOVL1
   Evidence: PMID 10970790
   MetaNetX MNXR103837

58. RE3232R (MAR03612)
   H+ + NADPH + trans,cis-2,13-docosadienoyl-CoA <-> (13Z)-docosenoyl-CoA + NADP+  (endoplasmic reticulum)
   Genes: ELOVL1
   Evidence: PMID 10970790
   MetaNetX MNXR103838

59. RE3226R (MAR03606)
   (13Z)-docosenoyl-CoA + H+ + malonyl-CoA -> CO2 + CoA + 3-oxo-cis-15-tetracosaenoyl-CoA  (endoplasmic reticulum)
   Genes: ELOVL5 or ELOVL1 or ELOVL6 or ELOVL2
   Evidence: PMID 10970790
   MetaNetX MNXR103832

60. RE3234R (MAR03615), EC 1.1.1.35
   H+ + NADPH + 3-oxo-cis-15-tetracosaenoyl-CoA <-> NADP+ + 3(S)-hydroxy-cis-15-tetracosaenoyl-CoA  (endoplasmic reticulum)
   Genes: ELOVL1
   Evidence: PMID 10970790
   MetaNetX MNXR103840

61. RE3235R (MAR03616), EC 1.1.1.35
   3(S)-hydroxy-cis-15-tetracosaenoyl-CoA <-> H2O + trans,cis-2,15-tetracosadienoyl-CoA  (endoplasmic reticulum)
   Genes: ELOVL1
   Evidence: PMID 10970790
   MetaNetX MNXR103841

62. RE3236R (MAR03617)
   H+ + NADPH + trans,cis-2,15-tetracosadienoyl-CoA <-> (15Z)-tetracosenoyl-CoA + NADP+  (endoplasmic reticulum)
   Genes: ELOVL1
   Evidence: PMID 10970790
   MetaNetX MNXR103842